One subsystem of Path2Models BMID000000142452, a genome-scale metabolic model of Paenibacillus mucilaginosus K02: 13 reactions and 12 genes.
The model assigns no subsystems; reactions are grouped by the KEGG pathway of their KEGG reaction, so a group may be only a fragment of its pathway. Arrows are two-way because the pipeline did not curate directions.

- diphosphate(3-) + AMP + phenylacetyl-CoA(4-) <-> CoA + ATP + phenylacetate in the intracellular. Phenylacetate:CoA ligase (EC 6.2.1.-, 6.2.1.30), encoded by B2K_19455.
- H(+) + H2O + 2-phenylacetamide <-> H(+) + NH4(+) + phenylacetate in the intracellular. 2-phenylacetamide amidohydrolase (EC 3.5.1.4), encoded by B2K_18680 or B2K_34005.
- H2O + dioxygen + phenylethylamine <-> NH4(+) + hydrogen peroxide + phenylacetaldehyde in the intracellular. Phenethylamine:oxygen oxidoreductase (deaminating) (EC 1.4.3.21, 1.4.3.22, 1.4.3.4, 1.4.3.6), encoded by B2K_33315 or B2K_07800.
- H2O + NAD(+) + L-phenylalanine <-> H(+) + NADH(2-) + NH4(+) + keto-phenylpyruvate in the intracellular. L-phenylalanine:NAD+ oxidoreductase (deaminating) (EC 1.4.1.20, 1.4.1.9), encoded by B2K_15410 or B2K_34970.
- H(+) + NADH(2-) + dioxygen + (2E)-3-phenylprop-2-enoate <-> (2E)-3-(cis-5,6-dihydroxycyclohexa-1,3-dien-1-yl)prop-2-enoate + NAD(+) in the intracellular. trans-cinnamate,NADH:oxygen oxidoreductase (2,3-hydroxylating) (EC 1.14.12.19), encoded by B2K_20075.
- H(+) + NADH(2-) + 3-phenylpropionate + dioxygen <-> 3-(cis-5,6-dihydroxycyclohexa-1,3-dienyl)propanoate + NAD(+) in the intracellular. 3-phenylpropanoate,NADH:oxygen oxidoreductase (2,3-hydroxylating) (EC 1.14.12.19), encoded by B2K_20075.
- H(+) + NADH(2-) + 3-oxoadipyl-CoA(5-) <-> 3-hydroxyadipyl-CoA + NAD(+) in the intracellular. (S)-3-hydroxyacyl-CoA:NAD+ oxidoreductase (EC 1.1.1.157, 1.1.1.35), encoded by B2K_27820.
- H(+) + NADH(2-) + acetyl-CoA(4-) <-> CoA + acetaldehyde + NAD(+) in the intracellular. acetaldehyde:NAD+ oxidoreductase (CoA-acetylating) (EC 1.2.1.10), encoded by B2K_08885.
- pyruvate + acetaldehyde <-> 4-hydroxy-2-oxopentanoate in the intracellular. 4-hydroxy-2-oxopentanoate pyruvate-lyase (acetaldehyde-forming) (EC 4.1.3.39), encoded by B2K_02290.
- H2O + dioxygen + L-phenylalanine <-> NH4(+) + keto-phenylpyruvate + hydrogen peroxide in the intracellular. L-Phenylalanine:oxygen oxidoreductase (deaminating) (EC 1.4.3.2), encoded by B2K_15410 or B2K_34970.
- 2-oxoglutarate + L-phenylalanine <-> keto-phenylpyruvate + L-glutamate in the intracellular. L-Phenylalanine:2-oxoglutarate aminotransferase (EC 2.6.1.1, 2.6.1.24, 2.6.1.42, 2.6.1.5, 2.6.1.57, 2.6.1.58, 2.6.1.60, 2.6.1.7, 2.6.1.9), encoded by B2K_15410 or B2K_34970.
- 2-oxoglutarate + D-phenylalanine zwitterion <-> keto-phenylpyruvate + D-glutamate in the intracellular. D-Phenylalanine:2-oxoglutarate aminotransferase (EC 2.6.1.21), encoded by B2K_10090.
- pyruvate + L-phenylalanine <-> keto-phenylpyruvate + L-alanine zwitterion in the intracellular. L-phenylalanine:pyruvate aminotransferase (EC 2.6.1.58), encoded by B2K_15410 or B2K_34970.

Genes: B2K_02290, B2K_19455, B2K_33315, B2K_07800, B2K_15410, B2K_34970, B2K_10090, B2K_18680, B2K_34005, B2K_20075, B2K_27820, B2K_08885

Subsystem: Phenylalanine metabolism